One subsystem of Gallimonas_sp944367465_corn_gapFilled_adapted (ParkinsonLab/Chicken_microbiome), a genome-scale metabolic model of an organism or community that the file does not name: 3 reactions.

1. L-Leucine:2-oxoglutarate aminotransferase, EC 2.6.1.6, 2.6.1.42
   2-Oxoglutarate + L-Leucine <-> L-Glutamate + 4MOP  (cytosol)

2. L-Valine:2-oxoglutarate aminotransferase, EC 2.6.1.6, 2.6.1.42
   2-Oxoglutarate + L-Valine <-> L-Glutamate + 3-Methyl-2-oxobutanoate  (cytosol)

3. L-Isoleucine:2-oxoglutarate aminotransferase, EC 2.6.1.6, 2.6.1.42
   2-Oxoglutarate + L-Isoleucine <-> L-Glutamate + 3MOP  (cytosol)

Subsystem: L-valine degradation I